Cofactor and Prosthetic Group Biosynthesis in an organism or community that the file does not name
Subsystem of bin.1.orig (franciscozorrilla/metaGEM), a genome-scale metabolic model of an organism or community that the file does not name. It holds 72 reactions and 39 genes.
The model file names no subsystems; reactions are grouped by the subsystem or pathway that their identifiers have in BiGG, VMH, KEGG or MetaCyc, so a group may be only a fragment of its pathway.

reaction | equation | compartment | EC | gene rule | PMID
4-amino-2-methyl-5-phosphomethylpyrimidine synthetase | 5-amino-1-(5-phospho-D-ribosyl)imidazole + H2O + NAD+ => 4-Amino-2-methyl-5-phosphomethylpyrimidine + 2 Formate + 3 H+ + NADH | cytosol | - | NODE_4645_length_1452_cov_3_277738 | -
Phosphomethylpyrimidine kinase | 4-Amino-2-methyl-5-phosphomethylpyrimidine + ATP => 2-Methyl-4-amino-5-hydroxymethylpyrimidine diphosphate + ADP | cytosol | 2.7.4.7 | NODE_3471_length_1702_cov_2_582271 | -
2-Methyl-4-amino-5-hydroxymethylpyrimidine diphosphatase | 2-Methyl-4-amino-5-hydroxymethylpyrimidine diphosphate + H2O => 4-Amino-2-methyl-5-phosphomethylpyrimidine + H+ + Phosphate | cytosol | - | NODE_4601_length_1459_cov_2_271368 | -
Thiamine-phosphate diphosphorylase | 2-Methyl-4-amino-5-hydroxymethylpyrimidine diphosphate + 4-Methyl-5-(2-phosphoethyl)-thiazole + H+ => Diphosphate + Thiamin monophosphate | cytosol | 2.5.1.3 | - | -
Thiamine-phosphate kinase | ATP + Thiamin monophosphate => ADP + Thiamine diphosphate | cytosol | 2.7.4.16 | NODE_1808_length_2489_cov_3_188989 | -
L-aspartate oxidase | L-Aspartate + Fumarate => H+ + Iminoaspartate + Succinate | cytosol | 1.5.99 | - | -
Quinolinate synthase | Dihydroxyacetone phosphate + Iminoaspartate => 2 H2O + Phosphate + Quinolinate | cytosol | 2.5.1.72 | NODE_6438_length_1215_cov_2_726724 | -
Nicotinate-nucleotide diphosphorylase (carboxylating) | 2 H+ + 5-Phospho-alpha-D-ribose 1-diphosphate + Quinolinate => CO2 + Nicotinate D-ribonucleotide + Diphosphate | cytosol | 2.4.2.19 | NODE_2284_length_2157_cov_3_667460 or NODE_5898_length_1274_cov_1_447088 | -
Biotin synthase | Dethiobiotin + 2 Sulfur <=> Biotin + Hydrogen sulfide | cytosol | 2.8.1.6 | - | -
Cobinamide adenyltransferase | ATP + Cobinamide + H+ <=> Adenosyl cobinamide + Inorganic triphosphate | cytosol | 2.5.1.17 | NODE_6430_length_1216_cov_2_006891 | -
Cob(I)alamin adenosyltransferase | ATP + Cob(I)alamin + H+ <=> Adenosylcobalamin + Inorganic triphosphate | cytosol | 2.5.1.17 | NODE_6430_length_1216_cov_2_006891 | -
Cobinamide adenyltransferase | ATP + Cobinamide + H2O => Adenosyl cobinamide + Phosphate + Diphosphate | cytosol | - | NODE_6430_length_1216_cov_2_006891 | -
Cob(I)alamin adenosyltransferase | ATP + Cob(I)alamin + H2O => Adenosylcobalamin + Phosphate + Diphosphate | cytosol | 2.5.1.17 | NODE_6430_length_1216_cov_2_006891 | -
Chorismate pyruvate lyase | Chorismate => 4-Hydroxybenzoate + Pyruvate | cytosol | 4.1.3.40 | - | -
1-deoxy-D-xylulose 5-phosphate synthase | Glyceraldehyde 3-phosphate + H+ + Pyruvate => CO2 + 1-deoxy-D-xylulose 5-phosphate | cytosol | 2.2.1.7 | NODE_5281_length_1350_cov_1_810039 | -
1-deoxy-D-xylulose reductoisomerase | 1-deoxy-D-xylulose 5-phosphate + H+ + NADPH => 2-C-methyl-D-erythritol 4-phosphate + NADP+ | cytosol | 1.1.1.267 | - | -
2-C-methyl-D-erythritol 4-phosphate cytidylyltransferase | 2-C-methyl-D-erythritol 4-phosphate + CTP + H+ => 4-(cytidine 5'-diphospho)-2-C-methyl-D-erythritol + Diphosphate | cytosol | 2.7.7.60 | - | -
4-(cytidine 5'-diphospho)-2-C-methyl-D-erythritol kinase | 4-(cytidine 5'-diphospho)-2-C-methyl-D-erythritol + ATP => 2-phospho-4-(cytidine 5'-diphospho)-2-C-methyl-D-erythritol + ADP + H+ | cytosol | 2.7.1.148 | NODE_2349_length_2120_cov_2_463923 | -
2-C-methyl-D-erythritol 2,4-cyclodiphosphate synthase | 2-phospho-4-(cytidine 5'-diphospho)-2-C-methyl-D-erythritol => 2-C-methyl-D-erythritol 2,4-cyclodiphosphate + CMP | cytosol | 4.6.1.12 | - | -
2C-methyl-D-erythritol 2,4 cyclodiphosphate dehydratase | 2-C-methyl-D-erythritol 2,4-cyclodiphosphate + NADH => 1-hydroxy-2-methyl-2-(E)-butenyl 4-diphosphate + H2O + NAD+ | cytosol | - | NODE_6304_length_1228_cov_1_710997 | -
1-hydroxy-2-methyl-2-(E)-butenyl 4-diphosphate reductase (dmpp) | H+ + 1-hydroxy-2-methyl-2-(E)-butenyl 4-diphosphate + NADH => Dimethylallyl diphosphate + H2O + NAD+ | cytosol | 1.17.1.2 | NODE_4926_length_1403_cov_1_939169 | -
Dimethylallyltranstransferase | Dimethylallyl diphosphate + Isopentenyl diphosphate => Geranyl diphosphate + Diphosphate | cytosol | 2.5.1.1 | - | -
Geranyltranstransferase | Geranyl diphosphate + Isopentenyl diphosphate => Farnesyl diphosphate + Diphosphate | cytosol | 2.5.1.10 | - | -
Octaprenyl pyrophosphate synthase | Farnesyl diphosphate + 5 Isopentenyl diphosphate => All-trans-Octaprenyl diphosphate + 5 Diphosphate | cytosol | 2.5.1.90 | - | -
1,4-dihydroxy-2-naphthoate octaprenyltransferase | 1,4-Dihydroxy-2-naphthoate + All-trans-Octaprenyl diphosphate => 2-Demethylmenaquinone 8 + CO2 + H+ + Diphosphate | cytosol | - | - | -
S-adenosylmethione:2-demethylmenaquinone methyltransferase | 2-Demethylmenaquinone 8 + S-Adenosyl-L-methionine => S-Adenosyl-L-homocysteine + H+ + Menaquinone 8 | cytosol | - | - | -
Undecaprenyl diphosphate synthase | Farnesyl diphosphate + 8 Isopentenyl diphosphate => 8 Diphosphate + Undecaprenyl diphosphate | cytosol | 2.5.1, 2.5.1.31, 2.5.1. | - | -
1-hydroxy-2-methyl-2-(E)-butenyl 4-diphosphate reductase (ipdp) | H+ + 1-hydroxy-2-methyl-2-(E)-butenyl 4-diphosphate + NADH => H2O + Isopentenyl diphosphate + NAD+ | cytosol | 1.17.1.2 | NODE_4926_length_1403_cov_1_939169 | -
Thiazole phosphate synthesis | ATP + L-Cysteine + 1-deoxy-D-xylulose 5-phosphate + L-Tyrosine => 4-Methyl-5-(2-phosphoethyl)-thiazole + L-Alanine + AMP + CO2 + H+ + H2O + Diphosphate + 4-Hydroxy-benzyl alcohol | cytosol | - | NODE_4828_length_1419_cov_2_629032 or NODE_7826_length_1096_cov_2_316042 | -
3,4-Dihydroxy-2-butanone-4-phosphate synthase | D-Ribulose 5-phosphate => 3,4-dihydroxy-2-butanone 4-phosphate + Formate + H+ | cytosol | 4.1.99.12 | NODE_5536_length_1319_cov_2_060918 | -
Riboflavin synthase | 4-(1-D-Ribitylamino)-5-aminouracil + 3,4-dihydroxy-2-butanone 4-phosphate => 6,7-Dimethyl-8-(1-D-ribityl)lumazine + 2 H2O + Phosphate | cytosol | 2.5.1.78 | NODE_4438_length_1485_cov_3_413287 | -
Riboflavin synthase | 2 6,7-Dimethyl-8-(1-D-ribityl)lumazine => 4-(1-D-Ribitylamino)-5-aminouracil + Riboflavin | cytosol | 2.5.1.9 | NODE_4438_length_1485_cov_3_413287 | -
Riboflavin kinase | ATP + Riboflavin => ADP + FMN + H+ | cytosol | 2.7.1.26 | - | -
FMN adenylyltransferase | ATP + FMN + H+ => FAD + Diphosphate | cytosol | 2.7.7.2 | - | -
FMN reductase | FMN + H+ + NADH => Reduced FMN + NAD+ | cytosol | 1.5.1.42 | NODE_2216_length_2195_cov_1_726168 | -
Dihydrofolate synthase | ATP + Dihydropteroate + L-Glutamate => ADP + 7,8-Dihydrofolate + H+ + Phosphate | cytosol | 6.3.2.17 | NODE_3377_length_1719_cov_2_346755 | -
Dihydrofolate reductase | 7,8-Dihydrofolate + H+ + NADPH <=> NADP+ + 5,6,7,8-Tetrahydrofolate | cytosol | 1.5.1.3 | NODE_4609_length_1458_cov_2_483963 | -
GDP diphosphokinase | ATP + GDP => AMP + H+ + Guanosine 3',5'-bis(diphosphate) | cytosol | 2.7.6.5 | NODE_1913_length_2394_cov_2_237281 or NODE_3436_length_1710_cov_2_167976 | -
Guanosine-3',5'-bis(diphosphate) 3'-diphosphatase | H2O + Guanosine 3',5'-bis(diphosphate) => GDP + Diphosphate | cytosol | 3.1.7.2 | NODE_3436_length_1710_cov_2_167976 | -
Glutathione oxidoreductase | Oxidized glutathione + H+ + NADPH <=> 2 Reduced glutathione + NADP+ | cytosol | 1.8.1.7 | - | -
GTP cyclohydrolase I | GTP + H2O => 2-Amino-4-hydroxy-6-(erythro-1,2,3-trihydroxypropyl)dihydropteridine triphosphate + Formate + H+ | cytosol | 3.5.4.16 | NODE_911_length_4007_cov_2_500000 | -
Dihydroneopterin triphosphate pyrophosphatase | 2-Amino-4-hydroxy-6-(erythro-1,2,3-trihydroxypropyl)dihydropteridine triphosphate + H2O => Dihydroneopterin monophosphate + H+ + Diphosphate | cytosol | 3.6.1.67 | NODE_4157_length_1540_cov_2_355556 | -
Dihydroneopterin monophosphate dephosphorylase | Dihydroneopterin monophosphate + H2O => Dihydroneopterin + Phosphate | cytosol | 3.6.1.- | NODE_4157_length_1540_cov_2_355556 | -
GTP cyclohydrolase II (25drapp) | GTP + 3 H2O => 2,5-Diamino-6-(ribosylamino)-4-(3H)-pyrimidinone 5'-phosphate + Formate + 2 H+ + Diphosphate | cytosol | 3.5.4.25 | NODE_5536_length_1319_cov_2_060918 | -
Diaminohydroxyphosphoribosylaminopryrimidine deaminase (25drapp) | 2,5-Diamino-6-(ribosylamino)-4-(3H)-pyrimidinone 5'-phosphate + H+ + H2O => 5-Amino-6-(5'-phosphoribosylamino)uracil + Ammonium | cytosol | 3.5.4.26 | NODE_4891_length_1408_cov_3_417591 | -
5-amino-6-(5-phosphoribosylamino)uracil reductase | 5-Amino-6-(5'-phosphoribosylamino)uracil + H+ + NADPH => 5-Amino-6-(5'-phosphoribitylamino)uracil + NADP+ | cytosol | 1.1.1.193 | NODE_4891_length_1408_cov_3_417591 or NODE_8137_length_1075_cov_2_455882 | -
Pyrimidine phosphatase | 5-Amino-6-(5'-phosphoribitylamino)uracil + H2O => 4-(1-D-Ribitylamino)-5-aminouracil + Phosphate | cytosol | 3.1.3.- | - | -
GTP diphosphokinase | ATP + GTP => AMP + Guanosine 3'-diphosphate 5'-triphosphate + H+ | cytosol | 2.7.6.5 | NODE_1913_length_2394_cov_2_237281 or NODE_2310_length_2141_cov_3_113615 | -
Guanosine 3'-diphosphate 5'-triphosphate 3'-diphosphatase | Guanosine 3'-diphosphate 5'-triphosphate + H2O => GTP + Diphosphate | cytosol | 3.1.7.2 | NODE_3436_length_1710_cov_2_167976 | -
3-methyl-2-oxobutanoate hydroxymethyltransferase | 3-Methyl-2-oxobutanoate + H2O + 5,10-Methylenetetrahydrofolate => 2-Dehydropantoate + 5,6,7,8-Tetrahydrofolate | cytosol | 2.1.2.11 | NODE_3417_length_1712_cov_2_671696 | -
2-dehydropantoate 2-reductase | 2-Dehydropantoate + H+ + NADPH => NADP+ + (R)-Pantoate | cytosol | 1.1.1.169 | NODE_5384_length_1336_cov_2_223263 | -
Pantothenate synthase | Beta-Alanine + ATP + (R)-Pantoate => AMP + H+ + (R)-Pantothenate + Diphosphate | cytosol | 6.3.2.1 | - | -
Pantothenate kinase | ATP + (R)-Pantothenate => D-4'-Phosphopantothenate + ADP + H+ | cytosol | 2.7.1.33 | - | -
Phosphopantothenate-cysteine ligase | D-4'-Phosphopantothenate + CTP + L-Cysteine => N-((R)-4-Phosphopantothenoyl)-L-cysteine + CMP + H+ + Diphosphate | cytosol | 6.3.2.5 | NODE_1526_length_2782_cov_2_824349 | -
Phosphopantothenoylcysteine decarboxylase | N-((R)-4-Phosphopantothenoyl)-L-cysteine + H+ => CO2 + Pantetheine 4'-phosphate | cytosol | 4.1.1.36 | NODE_1526_length_2782_cov_2_824349 | -
Pantetheine-phosphate adenylyltransferase | ATP + H+ + Pantetheine 4'-phosphate => Dephospho-CoA + Diphosphate | cytosol | 2.7.7.3 | NODE_1333_length_3056_cov_2_559147 | -
Dephospho-CoA kinase | ATP + Dephospho-CoA => ADP + CoA + H+ | cytosol | 2.7.1.24 | - | -
NAD diphosphatase | H2O + NAD+ => AMP + 2 H+ + NMN | cytosol | 3.6.1.9 | NODE_1362_length_3026_cov_2_764053 | -
Nicotinamide-nucleotide adenylyltransferase | ATP + H+ + NMN => NAD+ + Diphosphate | cytosol | 2.7.7.18 | NODE_3780_length_1622_cov_2_361200 or NODE_5452_length_1329_cov_1_641287 | -
NAD kinase | ATP + NAD+ => ADP + H+ + NADP+ | cytosol | 2.7.1.23 | NODE_1951_length_2367_cov_2_223616 | -
NAD nucleosidase | H2O + NAD+ => ADPribose + H+ + Nicotinamide | cytosol | 3.5.1.- | - | -
NAD synthase (nh3) | ATP + Deamino-NAD+ + Ammonium => AMP + H+ + NAD+ + Diphosphate | cytosol | 6.3.1.5 | NODE_829_length_4291_cov_2_758735 | -
Naphthoate synthase | O-Succinylbenzoyl-CoA => CoA + 1,4-Dihydroxy-2-naphthoate | cytosol | 4.1.3.36 | - | -
4-Hydroxy-L-threonine kinase | 4-Hydroxy-L-threonine + ATP => ADP + H+ + O-Phospho-4-hydroxy-L-threonine | cytosol | 2.7.1 | - | -
4-Hydroxy-L-threonine synthase | H2O + O-Phospho-4-hydroxy-L-threonine => 4-Hydroxy-L-threonine + Phosphate | cytosol | 4.2.3.1 | NODE_5527_length_1320_cov_1_909091 | -
5'-deoxyadenosine nuclosidase | 5'-Deoxyadenosine + H2O => 5'-deoxyribose + Adenine | cytosol | - | - | -
Biotin synthase | [2Fe-2S] iron-sulfur cluster + S-Adenosyl-L-methionine + Dethiobiotin => [2Fe-1S] desulfurated iron-sulfur cluster + Biotin + 5'-Deoxyadenosine + H+ + L-Methionine | cytosol | - | - | -
ISC [2Fe-2S] regeneration | [2Fe-1S] desulfurated iron-sulfur cluster + IscS with bound sulfur + IscU scaffold protein => 4 H+ + IscS sulfur acceptor protein + IscU with bound [2Fe-2S] cluster | cytosol | - | NODE_7826_length_1096_cov_2_316042 or NODE_9242_length_1005_cov_1_469474 or (NODE_3878_length_1600_cov_2_478317 and NODE_7826_length_1096_cov_2_316042) | -
ISC Cysteine desulfuration | L-Cysteine + IscS sulfur acceptor protein => L-Alanine + IscS with bound sulfur | cytosol | - | NODE_7826_length_1096_cov_2_316042 or NODE_9242_length_1005_cov_1_469474 | -
ISC [2Fe-2S] Transfer | 4 H+ + IscU with bound [2Fe-2S] cluster => [2Fe-2S] iron-sulfur cluster + IscU scaffold protein | cytosol | - | NODE_3878_length_1600_cov_2_478317 or NODE_7826_length_1096_cov_2_316042 or NODE_9242_length_1005_cov_1_469474 | -
Pyridoxine 5-phosphate phosphatase | H2O + Pyridoxine 5'-phosphate => Phosphate + Pyridoxine | cytosol | 3.1.3.74 | NODE_4027_length_1563_cov_2_466180 | -
Pyridoxine kinase | ATP + Pyridoxine => ADP + H+ + Pyridoxine 5'-phosphate | cytosol | 2.7.1.35 | - | -

Genes: NODE_4601_length_1459_cov_2_271368, NODE_5527_length_1320_cov_1_909091, NODE_4645_length_1452_cov_3_277738, NODE_4891_length_1408_cov_3_417591, NODE_8137_length_1075_cov_2_455882, NODE_6430_length_1216_cov_2_006891, NODE_2349_length_2120_cov_2_463923, NODE_5536_length_1319_cov_2_060918, NODE_4609_length_1458_cov_2_483963, NODE_3377_length_1719_cov_2_346755, NODE_4926_length_1403_cov_1_939169, NODE_4157_length_1540_cov_2_355556, NODE_5384_length_1336_cov_2_223263, NODE_5281_length_1350_cov_1_810039, NODE_2216_length_2195_cov_1_726168, NODE_1913_length_2394_cov_2_237281, NODE_3436_length_1710_cov_2_167976, NODE_911_length_4007_cov_2_500000, NODE_2310_length_2141_cov_3_113615, NODE_7826_length_1096_cov_2_316042, NODE_9242_length_1005_cov_1_469474, NODE_3878_length_1600_cov_2_478317, NODE_6304_length_1228_cov_1_710997, NODE_3417_length_1712_cov_2_671696, NODE_1362_length_3026_cov_2_764053, NODE_1951_length_2367_cov_2_223616, NODE_829_length_4291_cov_2_758735, NODE_3780_length_1622_cov_2_361200, NODE_5452_length_1329_cov_1_641287, NODE_2284_length_2157_cov_3_667460, NODE_5898_length_1274_cov_1_447088, NODE_4027_length_1563_cov_2_466180, NODE_3471_length_1702_cov_2_582271, NODE_1526_length_2782_cov_2_824349, NODE_1333_length_3056_cov_2_559147, NODE_6438_length_1215_cov_2_726724, NODE_4438_length_1485_cov_3_413287, NODE_4828_length_1419_cov_2_629032, NODE_1808_length_2489_cov_3_188989